One subsystem of AGORA 1.03 Lactobacillus fermentum IFO 3956, a genome-scale metabolic model of Lactobacillus fermentum IFO 3956: 115 reactions and 8 genes.

1. 2-methylpropionyl-ACPmalonyl-[acyl-carrier-protein] C-acyltransferase (decarboxylating)
   2-methylpropionyl-ACP,isobutyryl-ACP + H+ + Malonyl-[acyl-carrier protein] => 4-methyl-3-oxo-pentanoyl-ACP + acyl carrier protein + CO2  (cytosol)
   Genes: 334390.12.peg.358 and 334390.12.peg.362

2. 4-methyl-3-oxo-pentanoyl-ACPNADP+ oxidoreductase
   4-methyl-3-oxo-pentanoyl-ACP + H+ + NADPH <=> 4-methyl-3-hydroxy-pentanoyl-ACP + NADP+  (cytosol)
   Genes: 334390.12.peg.361 or 334390.12.peg.2031

3. 4-methyl-3-hydroxy-pentanoyl-ACP hydro-lyase
   4-methyl-3-hydroxy-pentanoyl-ACP => 4-methyl-trans-pent-2-enoyl-ACP + H2O  (cytosol)
   Genes: 334390.12.peg.364 or 334390.12.peg.356

4. 4-methyl-trans-pent-2-enoyl-ACPNAD+ oxidoreductase (A-specific)
   4-methyl-trans-pent-2-enoyl-ACP + H+ + NADH => 4-methyl-pentanoyl-ACP + NAD+  (cytosol)
   Genes: 334390.12.peg.368

5. 4-methyl-pentanoyl-ACPmalonyl-[acyl-carrier-protein] C-acyltransferase (decarboxylating)
   4-methyl-pentanoyl-ACP + H+ + Malonyl-[acyl-carrier protein] => 6-methyl-3-oxo-heptanoyl-ACP + acyl carrier protein + CO2  (cytosol)
   Genes: 334390.12.peg.358 and 334390.12.peg.362

6. 6-methyl-3-oxo-heptanoyl-ACPNADP+ oxidoreductase
   6-methyl-3-oxo-heptanoyl-ACP + H+ + NADPH <=> 6-methyl-3-hydroxy-heptanoyl-ACP + NADP+  (cytosol)
   Genes: 334390.12.peg.361 or 334390.12.peg.2031

7. 6-methyl-3-hydroxy-heptanoyl-ACP hydro-lyase
   6-methyl-3-hydroxy-heptanoyl-ACP => 6-methyl-trans-hept-2-enoyl-ACP + H2O  (cytosol)
   Genes: 334390.12.peg.364 or 334390.12.peg.356

8. 6-methyl-trans-hept-2-enoyl-ACPNAD+ oxidoreductase (A-specific)
   6-methyl-trans-hept-2-enoyl-ACP + H+ + NADH => 6-methyl-heptanoyl-ACP + NAD+  (cytosol)
   Genes: 334390.12.peg.368

9. 6-methyl-heptanoyl-ACPmalonyl-[acyl-carrier-protein] C-acyltransferase (decarboxylating)
   6-methyl-heptanoyl-ACP + H+ + Malonyl-[acyl-carrier protein] => 8-methyl-3-oxo-nonanoyl-ACP + acyl carrier protein + CO2  (cytosol)
   Genes: 334390.12.peg.358 and 334390.12.peg.362

10. 8-methyl-3-oxo-nonanoyl-ACPNADP+ oxidoreductase
   8-methyl-3-oxo-nonanoyl-ACP + H+ + NADPH <=> 8-methyl-3-hydroxy-nonanoyl-ACP + NADP+  (cytosol)
   Genes: 334390.12.peg.361 or 334390.12.peg.2031

11. 8-methyl-3-hydroxy-nonanoyl-ACP hydro-lyase
   8-methyl-3-hydroxy-nonanoyl-ACP => 8-methyl-trans-non-2-enoyl-ACP + H2O  (cytosol)
   Genes: 334390.12.peg.364 or 334390.12.peg.356

12. 8-methyl-trans-non-2-enoyl-ACPNAD+ oxidoreductase (A-specific)
   8-methyl-trans-non-2-enoyl-ACP + H+ + NADH => 8-methyl-nonanoyl-ACP + NAD+  (cytosol)
   Genes: 334390.12.peg.368

13. 8-methyl-nonanoyl-ACPmalonyl-[acyl-carrier-protein] C-acyltransferase (decarboxylating)
   8-methyl-nonanoyl-ACP + H+ + Malonyl-[acyl-carrier protein] => 10-methyl-3-oxo-undecanoyl-ACP + acyl carrier protein + CO2  (cytosol)
   Genes: 334390.12.peg.358 and 334390.12.peg.362

14. 10-methyl-3-oxo-undecanoyl-ACPNADP+ oxidoreductase
   10-methyl-3-oxo-undecanoyl-ACP + H+ + NADPH <=> 10-methyl-3-hydroxy-undecanoyl-ACP + NADP+  (cytosol)
   Genes: 334390.12.peg.361 or 334390.12.peg.2031

15. 10-methyl-3-hydroxy-undecanoyl-ACP hydro-lyase
   10-methyl-3-hydroxy-undecanoyl-ACP => 10-methyl-trans-undec-2-enoyl-ACP + H2O  (cytosol)
   Genes: 334390.12.peg.364 or 334390.12.peg.356

16. 10-methyl-trans-undec-2-enoyl-ACPNAD+ oxidoreductase (A-specific)
   10-methyl-trans-undec-2-enoyl-ACP + H+ + NADH => 10-methyl-undecanoyl-ACP + NAD+  (cytosol)
   Genes: 334390.12.peg.368

17. 10-methyl-undecanoyl-ACPmalonyl-[acyl-carrier-protein] C-acyltransferase (decarboxylating)
   10-methyl-undecanoyl-ACP + H+ + Malonyl-[acyl-carrier protein] => 12-methyl-3-oxo-tridecanoyl-ACP + acyl carrier protein + CO2  (cytosol)
   Genes: 334390.12.peg.358 and 334390.12.peg.362

18. 12-methyl-3-oxo-tridecanoyl-ACPNADP+ oxidoreductase
   12-methyl-3-oxo-tridecanoyl-ACP + H+ + NADPH <=> 12-methyl-3-hydroxy-tridecanoyl-ACP + NADP+  (cytosol)
   Genes: 334390.12.peg.361 or 334390.12.peg.2031

19. 12-methyl-3-hydroxy-tridecanoyl-ACP hydro-lyase
   12-methyl-3-hydroxy-tridecanoyl-ACP => 12-methyl-trans-tridec-2-enoyl-ACP + H2O  (cytosol)
   Genes: 334390.12.peg.364 or 334390.12.peg.356

20. 12-methyl-trans-tridec-2-enoyl-ACPNAD+ oxidoreductase (A-specific)
   12-methyl-trans-tridec-2-enoyl-ACP + H+ + NADH => 12-methyl-tridecanoyl-ACP + NAD+  (cytosol)
   Genes: 334390.12.peg.368

21. 12-methyl-tridecanoyl-ACPmalonyl-[acyl-carrier-protein] C-acyltransferase (decarboxylating)
   12-methyl-tridecanoyl-ACP + H+ + Malonyl-[acyl-carrier protein] => 14-methyl-3-oxo-pentadecanoyl-ACP + acyl carrier protein + CO2  (cytosol)
   Genes: 334390.12.peg.358 and 334390.12.peg.362

22. 14-methyl-3-oxo-pentadecanoyl-ACPNADP+ oxidoreductase
   14-methyl-3-oxo-pentadecanoyl-ACP + H+ + NADPH <=> 14-methyl-3-hydroxy-pentadecanoyl-ACP + NADP+  (cytosol)
   Genes: 334390.12.peg.361 or 334390.12.peg.2031

23. 14-methyl-3-hydroxy-pentadecanoyl-ACP hydro-lyase
   14-methyl-3-hydroxy-pentadecanoyl-ACP => 14-methyl-trans-pentadec-2-enoyl-ACP + H2O  (cytosol)
   Genes: 334390.12.peg.364 or 334390.12.peg.356

24. 14-methyl-trans-pentadec-2-enoyl-ACPNAD+ oxidoreductase (A-specific)
   14-methyl-trans-pentadec-2-enoyl-ACP + H+ + NADH => 14-methyl-pentadecanoyl-ACP + NAD+  (cytosol)
   Genes: 334390.12.peg.368

25. acyl-[acyl-carrier-protein] synthetase  (n-C12:0), EC 6.2.1.
   acyl carrier protein + ATP + laurate => AMP + Dodecanoyl-ACP (n-C12:0ACP) + Diphosphate  (cytosol)

26. 3-oxoacyl-[acyl-carrier-protein] synthase (n-C14:0), EC 2.3.1.86
   Dodecanoyl-ACP (n-C12:0ACP) + H+ + Malonyl-[acyl-carrier protein] => 3-Oxotetradecanoyl-[acyl-carrier protein] + acyl carrier protein + CO2  (cytosol)
   Genes: 334390.12.peg.358 and 334390.12.peg.362

27. 3-oxoacyl-[acyl-carrier-protein] reductase (n-C14:0), EC 1.1.1.100, 2.3.1.-, 2.3.1.85
   3-Oxotetradecanoyl-[acyl-carrier protein] + H+ + NADPH <=> (R)-3-Hydroxytetradecanoyl-[acyl-carrier protein] + NADP+  (cytosol)
   Genes: 334390.12.peg.361 or 334390.12.peg.2031

28. 3-hydroxyacyl-[acyl-carrier-protein] dehydratase (n-C14:0), EC 2.3.1.-, 2.3.1.85, 2.3.1.86
   (R)-3-Hydroxytetradecanoyl-[acyl-carrier protein] => H2O + trans-Tetradec-2-enoyl-[acyl-carrier protein]  (cytosol)
   Genes: 334390.12.peg.364 or 334390.12.peg.356

29. enoyl-[acyl-carrier-protein] reductase (NADH) (n-C14:0), EC 2.3.1.-
   H+ + NADH + trans-Tetradec-2-enoyl-[acyl-carrier protein] => Myristoyl-ACP (n-C14:0ACP) + NAD+  (cytosol)
   Genes: 334390.12.peg.368

30. 3-oxoacyl-[acyl-carrier-protein] synthase (n-C16:0), EC 2.3.1.86
   H+ + Malonyl-[acyl-carrier protein] + Myristoyl-ACP (n-C14:0ACP) => 3-Oxohexadecanoyl-[acyl-carrier protein] + acyl carrier protein + CO2  (cytosol)
   Genes: 334390.12.peg.358 and 334390.12.peg.362

31. 3-oxoacyl-[acyl-carrier-protein] reductase (n-C16:0), EC 1.1.1.100, 2.3.1.-, 2.3.1.85
   3-Oxohexadecanoyl-[acyl-carrier protein] + H+ + NADPH <=> R-3-hydroxypalmitoyl-[acyl-carrier protein] + NADP+  (cytosol)
   Genes: 334390.12.peg.361 or 334390.12.peg.2031

32. 3-hydroxyacyl-[acyl-carrier-protein] dehydratase (n-C16:0), EC 2.3.1.-, 2.3.1.85, 2.3.1.86
   R-3-hydroxypalmitoyl-[acyl-carrier protein] => H2O + trans-Hexadec-2-enoyl-[acyl-carrier protein]  (cytosol)
   Genes: 334390.12.peg.364 or 334390.12.peg.356

33. enoyl-[acyl-carrier-protein] reductase (NADH) (n-C16:0), EC 1.3.1.9
   H+ + NADH + trans-Hexadec-2-enoyl-[acyl-carrier protein] => NAD+ + Palmitoyl-ACP (n-C16:0ACP)  (cytosol)
   Genes: 334390.12.peg.368

34. 3-oxoacyl-[acyl-carrier-protein] synthase (n-C18:0), EC 2.3.1.41
   H+ + Malonyl-[acyl-carrier protein] + Palmitoyl-ACP (n-C16:0ACP) => 3-Oxooctadecanoyl-[acyl-carrier protein] + acyl carrier protein + CO2  (cytosol)
   Genes: 334390.12.peg.358 and 334390.12.peg.362

35. 3-oxoacyl-[acyl-carrier-protein] reductase (n-C18:0), EC 1.1.1.100
   3-Oxooctadecanoyl-[acyl-carrier protein] + H+ + NADPH <=> (R)-3-Hydroxyoctadecanoyl-[acyl-carrier protein] + NADP+  (cytosol)
   Genes: 334390.12.peg.361 or 334390.12.peg.2031

36. 3-hydroxyacyl-[acyl-carrier-protein] dehydratase (n-C18:0), EC 2.3.1.-, 4.2.1.-, 4.2.1.61
   (R)-3-Hydroxyoctadecanoyl-[acyl-carrier protein] => H2O + trans-octadec-2-enoyl-[acyl-carrier protein]  (cytosol)
   Genes: 334390.12.peg.364 or 334390.12.peg.356

37. enoyl-[acyl-carrier-protein] reductase (NADH) (n-C18:0), EC 1.3.1.9
   H+ + NADH + trans-octadec-2-enoyl-[acyl-carrier protein] => NAD+ + Octadecanoyl-ACP (n-C18:0ACP)  (cytosol)
   Genes: 334390.12.peg.368

38. 3-hydroxy-palmetoyl-ACP synthesis
   2 H+ + Malonyl-[acyl-carrier protein] + Myristoyl-ACP (n-C14:0ACP) + NADPH => R-3-hydroxypalmitoyl-[acyl-carrier protein] + acyl carrier protein + CO2 + NADP+  (cytosol)

39. 3-methylbutanoyl-ACPmalonyl-[acyl-carrier-protein] C-acyltransferase (decarboxylating)
   3-methylbutanoyl-ACP,isovaleryl-ACP + H+ + Malonyl-[acyl-carrier protein] => 5-methyl-3-oxo-hexanoyl-ACP + acyl carrier protein + CO2  (cytosol)
   Genes: 334390.12.peg.358 and 334390.12.peg.362

40. 5-methyl-3-oxo-hexanoyl-ACPNADP+ oxidoreductase
   5-methyl-3-oxo-hexanoyl-ACP + H+ + NADPH <=> 5-methyl-3-hydroxy-hexanoyl-ACP + NADP+  (cytosol)
   Genes: 334390.12.peg.361 or 334390.12.peg.2031

41. 5-methyl-3-hydroxy-hexanoyl-ACP hydro-lyase
   5-methyl-3-hydroxy-hexanoyl-ACP => 5-methyl-trans-hex-2-enoyl-ACP + H2O  (cytosol)
   Genes: 334390.12.peg.364 or 334390.12.peg.356

42. 5-methyl-trans-hex-2-enoyl-ACPNAD+ oxidoreductase (A-specific)
   5-methyl-trans-hex-2-enoyl-ACP + H+ + NADH => 5-methyl-hexanoyl-ACP + NAD+  (cytosol)
   Genes: 334390.12.peg.368

43. 5-methyl-hexanoyl-ACPmalonyl-[acyl-carrier-protein] C-acyltransferase (decarboxylating)
   5-methyl-hexanoyl-ACP + H+ + Malonyl-[acyl-carrier protein] => 7-methyl-3-oxo-octanoyl-ACP + acyl carrier protein + CO2  (cytosol)
   Genes: 334390.12.peg.358 and 334390.12.peg.362

44. 7-methyl-3-oxo-octanoyl-ACPNADP+ oxidoreductase
   7-methyl-3-oxo-octanoyl-ACP + H+ + NADPH <=> 7-methyl-3-hydroxy-octanoyl-ACP + NADP+  (cytosol)
   Genes: 334390.12.peg.361 or 334390.12.peg.2031

45. 7-methyl-3-hydroxy-octanoyl-ACP hydro-lyase
   7-methyl-3-hydroxy-octanoyl-ACP => 7-methyl-trans-oct-2-enoyl-ACP + H2O  (cytosol)
   Genes: 334390.12.peg.364 or 334390.12.peg.356

46. 7-methyl-trans-oct-2-enoyl-ACPNAD+ oxidoreductase (A-specific)
   7-methyl-trans-oct-2-enoyl-ACP + H+ + NADH => 7-methyl-octanoyl-ACP + NAD+  (cytosol)
   Genes: 334390.12.peg.368

47. 7-methyl-octanoyl-ACPmalonyl-[acyl-carrier-protein] C-acyltransferase (decarboxylating)
   7-methyl-octanoyl-ACP + H+ + Malonyl-[acyl-carrier protein] => 9-methyl-3-oxo-decanoyl-ACP + acyl carrier protein + CO2  (cytosol)
   Genes: 334390.12.peg.358 and 334390.12.peg.362

48. 9-methyl-3-oxo-decanoyl-ACPNADP+ oxidoreductase
   9-methyl-3-oxo-decanoyl-ACP + H+ + NADPH <=> 9-methyl-3-hydroxy-decanoyl-ACP + NADP+  (cytosol)
   Genes: 334390.12.peg.361 or 334390.12.peg.2031

49. 9-methyl-3-hydroxy-decanoyl-ACP hydro-lyase
   9-methyl-3-hydroxy-decanoyl-ACP => 9-methyl-trans-dec-2-enoyl-ACP + H2O  (cytosol)
   Genes: 334390.12.peg.364 or 334390.12.peg.356

50. 9-methyl-trans-dec-2-enoyl-ACPNAD+ oxidoreductase (A-specific)
   9-methyl-trans-dec-2-enoyl-ACP + H+ + NADH => 9-methyl-decanoyl-ACP + NAD+  (cytosol)
   Genes: 334390.12.peg.368

51. 9-methyl-decanoyl-ACPmalonyl-[acyl-carrier-protein] C-acyltransferase (decarboxylating)
   9-methyl-decanoyl-ACP + H+ + Malonyl-[acyl-carrier protein] => 11-methyl-3-oxo-dodecanoyl-ACP + acyl carrier protein + CO2  (cytosol)
   Genes: 334390.12.peg.358 and 334390.12.peg.362

52. 11-methyl-3-oxo-dodecanoyl-ACPNADP+ oxidoreductase
   11-methyl-3-oxo-dodecanoyl-ACP + H+ + NADPH <=> 11-methyl-3-hydroxy-dodecanoyl-ACP + NADP+  (cytosol)
   Genes: 334390.12.peg.361 or 334390.12.peg.2031

53. 11-methyl-3-hydroxy-dodecanoyl-ACP hydro-lyase
   11-methyl-3-hydroxy-dodecanoyl-ACP => 11-methyl-trans-dodec-2-enoyl-ACP + H2O  (cytosol)
   Genes: 334390.12.peg.364 or 334390.12.peg.356

54. 11-methyl-trans-dodec-2-enoyl-ACPNAD+ oxidoreductase (A-specific)
   11-methyl-trans-dodec-2-enoyl-ACP + H+ + NADH => 11-methyl-dodecanoyl-ACP + NAD+  (cytosol)
   Genes: 334390.12.peg.368

55. 11-methyl-dodecanoyl-ACPmalonyl-[acyl-carrier-protein] C-acyltransferase (decarboxylating)
   11-methyl-dodecanoyl-ACP + H+ + Malonyl-[acyl-carrier protein] => 13-methyl-3-oxo-tetra-decanoyl-ACP + acyl carrier protein + CO2  (cytosol)
   Genes: 334390.12.peg.358 and 334390.12.peg.362

56. 13-methyl-3-oxo-tetra-decanoyl-ACPNADP+ oxidoreductase
   13-methyl-3-oxo-tetra-decanoyl-ACP + H+ + NADPH <=> 13-methyl-3-hydroxy-tetra-decanoyl-ACP + NADP+  (cytosol)
   Genes: 334390.12.peg.361 or 334390.12.peg.2031

57. 13-methyl-3-hydroxy-tetra-decanoyl-ACP hydro-lyase
   13-methyl-3-hydroxy-tetra-decanoyl-ACP => 13-methyl-trans-tetra-dec-2-enoyl-ACP + H2O  (cytosol)
   Genes: 334390.12.peg.364 or 334390.12.peg.356

58. 13-methyl-trans-tetra-dec-2-enoyl-ACPNAD+ oxidoreductase (A-specific)
   13-methyl-trans-tetra-dec-2-enoyl-ACP + H+ + NADH => 13-methyl-tetra-decanoyl-ACP + NAD+  (cytosol)
   Genes: 334390.12.peg.368

59. 13-methyl-tetra-decanoyl-ACPmalonyl-[acyl-carrier-protein] C-acyltransferase (decarboxylating)
   13-methyl-tetra-decanoyl-ACP + H+ + Malonyl-[acyl-carrier protein] => 15-methyl-3-oxo-hexa-decanoyl-ACP + acyl carrier protein + CO2  (cytosol)
   Genes: 334390.12.peg.358 and 334390.12.peg.362

60. 15-methyl-3-oxo-hexa-decanoyl-ACPNADP+ oxidoreductase
   15-methyl-3-oxo-hexa-decanoyl-ACP + H+ + NADPH <=> 15-methyl-3-hydroxy-hexa-decanoyl-ACP + NADP+  (cytosol)
   Genes: 334390.12.peg.361 or 334390.12.peg.2031

61. 15-methyl-3-hydroxy-hexa-decanoyl-ACP hydro-lyase
   15-methyl-3-hydroxy-hexa-decanoyl-ACP => 15-methyl-trans-hexa-dec-2-enoyl-ACP + H2O  (cytosol)
   Genes: 334390.12.peg.364 or 334390.12.peg.356

62. 15-methyl-trans-hexa-dec-2-enoyl-ACPNAD+ oxidoreductase (A-specific)
   15-methyl-trans-hexa-dec-2-enoyl-ACP + H+ + NADH => 15-methyl-hexa-decanoyl-ACP + NAD+  (cytosol)
   Genes: 334390.12.peg.368

63. 4-methyl-3-oxo-hexanoyl-ACPmalonyl-[acyl-carrier-protein] C-acyltransferase (decarboxylating)
   2-methylbutanoyl-ACP,2-methylbutyryl-ACP + H+ + Malonyl-[acyl-carrier protein] => 4-methyl-3-oxo-hexanoyl-ACP + acyl carrier protein + CO2  (cytosol)
   Genes: 334390.12.peg.358 and 334390.12.peg.362

64. 4-methyl-3-oxo-hexanoyl-ACPNADP+ oxidoreductase
   4-methyl-3-oxo-hexanoyl-ACP + H+ + NADPH <=> 4-methyl-3-hydroxy-hexanoyl-ACP + NADP+  (cytosol)
   Genes: 334390.12.peg.361 or 334390.12.peg.2031

65. 4-methyl-3-hydroxy-hexanoyl-ACP hydro-lyase
   4-methyl-3-hydroxy-hexanoyl-ACP => 4-methyl-trans-hex-2-enoyl-ACP + H2O  (cytosol)
   Genes: 334390.12.peg.364 or 334390.12.peg.356

66. 4-methyl-trans-hex-2-enoyl-ACPNAD+ oxidoreductase (A-specific)
   4-methyl-trans-hex-2-enoyl-ACP + H+ + NADH => 4-methyl-hexanoyl-ACP + NAD+  (cytosol)
   Genes: 334390.12.peg.368

67. 4-methyl-hexanoyl-ACPmalonyl-[acyl-carrier-protein] C-acyltransferase (decarboxylating)
   4-methyl-hexanoyl-ACP + H+ + Malonyl-[acyl-carrier protein] => 6-methyl-3-oxo-octanoyl-ACP + acyl carrier protein + CO2  (cytosol)
   Genes: 334390.12.peg.358 and 334390.12.peg.362

68. 6-methyl-3-oxo-octanoyl-ACPNADP+ oxidoreductase
   6-methyl-3-oxo-octanoyl-ACP + H+ + NADPH <=> 6-methyl-3-hydroxy-octanoyl-ACP + NADP+  (cytosol)
   Genes: 334390.12.peg.361 or 334390.12.peg.2031

69. 6-methyl-3-hydroxy-octanoyl-ACP hydro-lyase
   6-methyl-3-hydroxy-octanoyl-ACP => 6-methyl-trans-oct-2-enoyl-ACP + H2O  (cytosol)
   Genes: 334390.12.peg.364 or 334390.12.peg.356

70. 6-methyl-trans-oct-2-enoyl-ACPNAD+ oxidoreductase (A-specific)
   6-methyl-trans-oct-2-enoyl-ACP + H+ + NADH => 6-methyl-octanoyl-ACP + NAD+  (cytosol)
   Genes: 334390.12.peg.368

71. 6-methyl-octanoyl-ACPmalonyl-[acyl-carrier-protein] C-acyltransferase (decarboxylating)
   6-methyl-octanoyl-ACP + H+ + Malonyl-[acyl-carrier protein] => 8-methyl-3-oxo-decanoyl-ACP + acyl carrier protein + CO2  (cytosol)
   Genes: 334390.12.peg.358 and 334390.12.peg.362

72. 8-methyl-3-oxo-decanoyl-ACPNADP+ oxidoreductase
   8-methyl-3-oxo-decanoyl-ACP + H+ + NADPH <=> 8-methyl-3-hydroxy-decanoyl-ACP + NADP+  (cytosol)
   Genes: 334390.12.peg.361 or 334390.12.peg.2031

73. 8-methyl-3-hydroxy-decanoyl-ACP hydro-lyase
   8-methyl-3-hydroxy-decanoyl-ACP => 8-methyl-trans-dec-2-enoyl-ACP + H2O  (cytosol)
   Genes: 334390.12.peg.364 or 334390.12.peg.356

74. 8-methyl-trans-dec-2-enoyl-ACPNAD+ oxidoreductase (A-specific)
   8-methyl-trans-dec-2-enoyl-ACP + H+ + NADH => 8-methyl-decanoyl-ACP + NAD+  (cytosol)
   Genes: 334390.12.peg.368

75. 8-methyl-decanoyl-ACPmalonyl-[acyl-carrier-protein] C-acyltransferase (decarboxylating)
   8-methyl-decanoyl-ACP + H+ + Malonyl-[acyl-carrier protein] => 10-methyl-3-oxo-dodecanoyl-ACP + acyl carrier protein + CO2  (cytosol)
   Genes: 334390.12.peg.358 and 334390.12.peg.362

76. 10-methyl-3-oxo-dodecanoyl-ACPNADP+ oxidoreductase
   10-methyl-3-oxo-dodecanoyl-ACP + H+ + NADPH <=> 10-methyl-3-hydroxy-dodecanoyl-ACP + NADP+  (cytosol)
   Genes: 334390.12.peg.361 or 334390.12.peg.2031

77. 10-methyl-3-hydroxy-dodecanoyl-ACP hydro-lyase
   10-methyl-3-hydroxy-dodecanoyl-ACP => 10-methyl-trans-dodec-2-enoyl-ACP + H2O  (cytosol)
   Genes: 334390.12.peg.364 or 334390.12.peg.356

78. 10-methyl-trans-dodec-2-enoyl-ACPNAD+ oxidoreductase (A-specific)
   10-methyl-trans-dodec-2-enoyl-ACP + H+ + NADH => 10-methyl-dodecanoyl-ACP + NAD+  (cytosol)
   Genes: 334390.12.peg.368

79. 10-methyl-dodecanoyl-ACPmalonyl-[acyl-carrier-protein] C-acyltransferase (decarboxylating)
   10-methyl-dodecanoyl-ACP + H+ + Malonyl-[acyl-carrier protein] => 12-methyl-3-oxo-tetra-decanoyl-ACP + acyl carrier protein + CO2  (cytosol)
   Genes: 334390.12.peg.358 and 334390.12.peg.362

80. 12-methyl-3-oxo-tetra-decanoyl-ACPNADP+ oxidoreductase
   12-methyl-3-oxo-tetra-decanoyl-ACP + H+ + NADPH <=> 12-methyl-3-hydroxy-tetra-decanoyl-ACP + NADP+  (cytosol)
   Genes: 334390.12.peg.361 or 334390.12.peg.2031

81. 12-methyl-3-hydroxy-tetra-decanoyl-ACP hydro-lyase
   12-methyl-3-hydroxy-tetra-decanoyl-ACP => 12-methyl-trans-tetra-dec-2-enoyl-ACP + H2O  (cytosol)
   Genes: 334390.12.peg.364 or 334390.12.peg.356

82. 12-methyl-trans-tetra-dec-2-enoyl-ACPNAD+ oxidoreductase (A-specific)
   12-methyl-trans-tetra-dec-2-enoyl-ACP + H+ + NADH => 12-methyl-tetra-decanoyl-ACP + NAD+  (cytosol)
   Genes: 334390.12.peg.368

83. 12-methyl-tetra-decanoyl-ACPmalonyl-[acyl-carrier-protein] C-acyltransferase (decarboxylating)
   12-methyl-tetra-decanoyl-ACP + H+ + Malonyl-[acyl-carrier protein] => 14-methyl-3-oxo-hexa-decanoyl-ACP + acyl carrier protein + CO2  (cytosol)
   Genes: 334390.12.peg.358 and 334390.12.peg.362

84. 14-methyl-3-oxo-hexa-decanoyl-ACPNADP+ oxidoreductase
   14-methyl-3-oxo-hexa-decanoyl-ACP + H+ + NADPH <=> 14-methyl-3-hydroxy-hexa-decanoyl-ACP + NADP+  (cytosol)
   Genes: 334390.12.peg.361 or 334390.12.peg.2031

85. 14-methyl-3-hydroxy-hexa-decanoyl-ACP hydro-lyase
   14-methyl-3-hydroxy-hexa-decanoyl-ACP => 14-methyl-trans-hexa-dec-2-enoyl-ACP + H2O  (cytosol)
   Genes: 334390.12.peg.364 or 334390.12.peg.356

86. 14-methyl-trans-hexa-dec-2-enoyl-ACPNAD+ oxidoreductase (A-specific)
   14-methyl-trans-hexa-dec-2-enoyl-ACP + H+ + NADH => 14-methyl-hexa-decanoyl-ACP + NAD+  (cytosol)
   Genes: 334390.12.peg.368

87. 3-hydroxyacyl-CoA dehydrogenase (acetoacetyl-CoA), EC 1.1.1.35
   Acetoacetyl-CoA + H+ + NADH <=> (S)-3-hydroxybutanoyl-CoA(4-) + NAD+  (cytosol)
   Genes: 334390.12.peg.1160

88. 3-hydroxyacyl-CoA dehydrogenase (3-oxohexanoyl-CoA), EC 1.1.1.211, 1.1.1.35
   3-Oxohexanoyl-CoA + H+ + NADH <=> (S)-3-Hydroxyhexanoyl-CoA + NAD+  (cytosol)
   Genes: 334390.12.peg.1160

89. 3-hydroxyacyl-CoA dehydrogenase (3-oxooctanoyl-CoA), EC 1.1.1.211, 1.1.1.35
   3-Oxooctanoyl-CoA + H+ + NADH <=> (S)-3-Hydroxyoctanoyl-CoA + NAD+  (cytosol)
   Genes: 334390.12.peg.1160

90. 3-hydroxyacyl-CoA dehydrogenase (3-oxodecanoyl-CoA), EC 1.1.1.211, 1.1.1.35
   3-Oxodecanoyl-CoA + H+ + NADH <=> (S)-3-Hydroxydecanoyl-CoA + NAD+  (cytosol)
   Genes: 334390.12.peg.1160

91. 3-hydroxyacyl-CoA dehydrogenase (3-oxododecanoyl-CoA), EC 1.1.1.211, 1.1.1.35
   3-Oxododecanoyl-CoA + H+ + NADH <=> (S)-3-Hydroxydodecanoyl-CoA + NAD+  (cytosol)
   Genes: 334390.12.peg.1160

92. 3-hydroxyacyl-CoA dehydrogenase (3-oxotetradecanoyl-CoA), EC 1.1.1.211, 1.1.1.35
   3-Oxotetradecanoyl-CoA + H+ + NADH <=> (S)-3-Hydroxytetradecanoyl-CoA + NAD+  (cytosol)
   Genes: 334390.12.peg.1160

93. 3-hydroxyacyl-CoA dehydrogenase (3-oxohexadecanoyl-CoA), EC 1.1.1.211, 1.1.1.35
   3-oxopalmitoyl-CoA(4-) + H+ + NADH <=> (S)-3-Hydroxyhexadecanoyl-CoA + NAD+  (cytosol)
   Genes: 334390.12.peg.1160

94. 3-hydroxyacyl-CoA dehydrogenase (2-Methylacetoacetyl-CoA), EC 1.1.1.178, 1.1.1.35
   (2S,3S)-3-hydroxy-2-methylbutanoyl-CoA(4-) + NAD+ <=> 2-methylacetoacetyl-CoA(4-) + H+ + NADH  (cytosol)
   Genes: 334390.12.peg.1160

95. 3-hydroxyadipyl-CoA dehydrogenase (NADH), EC 1.1.1.157, 1.1.1.35
   (3S)-3-Hydroxyadipyl-CoA + NAD+ => H+ + NADH + 3-Oxoadipyl-CoA  (cytosol)
   Genes: 334390.12.peg.1160

96. beta-ketoacyl-ACP synthase, EC 2.3.1.-, 2.3.1.179, 2.3.1.180
   Acetyl-ACP + H+ + Malonyl-[acyl-carrier protein] => acyl carrier protein + Acetoacetyl-ACP + CO2  (cytosol)
   Genes: 334390.12.peg.358 and 334390.12.peg.362

97. 3-oxoacyl-[acyl-carrier-protein] reductase (n-C4:0), EC 1.1.1.100
   Acetoacetyl-ACP + H+ + NADPH <=> (3R)-3-Hydroxyacyl-[acyl-carrier protein] + NADP+  (cytosol)
   Genes: 334390.12.peg.361 or 334390.12.peg.2031

98. 3-hydroxyacyl-[acyl-carrier-protein] dehydratase (n-C4:0), EC 4.2.1.58
   (3R)-3-Hydroxyacyl-[acyl-carrier protein] => But-2-enoyl-[acyl-carrier protein] + H2O  (cytosol)
   Genes: 334390.12.peg.364 or 334390.12.peg.356

99. enoyl-[acyl-carrier-protein] reductase (NADH) (n-C4:0), EC 2.3.1.-
   But-2-enoyl-[acyl-carrier protein] + H+ + NADH => Butyryl-ACP (n-C4:0ACP) + NAD+  (cytosol)
   Genes: 334390.12.peg.368

100. 3-oxoacyl-[acyl-carrier-protein] synthase (n-C6:0), EC 2.3.1.86
   Butyryl-ACP (n-C4:0ACP) + H+ + Malonyl-[acyl-carrier protein] => 3-Oxohexanoyl-[acyl-carrier protein] + acyl carrier protein + CO2  (cytosol)
   Genes: 334390.12.peg.358 and 334390.12.peg.362

101. 3-oxoacyl-[acyl-carrier-protein] reductase (n-C6:0), EC 1.1.1.100, 2.3.1.-, 2.3.1.85
   3-Oxohexanoyl-[acyl-carrier protein] + H+ + NADPH <=> (R)-3-Hydroxyhexanoyl-[acyl-carrier protein] + NADP+  (cytosol)
   Genes: 334390.12.peg.361 or 334390.12.peg.2031

102. 3-hydroxyacyl-[acyl-carrier-protein] dehydratase (n-C6:0), EC 2.3.1.-, 2.3.1.85, 2.3.1.86
   (R)-3-Hydroxyhexanoyl-[acyl-carrier protein] => H2O + trans-Hex-2-enoyl-[acyl-carrier protein]  (cytosol)
   Genes: 334390.12.peg.364 or 334390.12.peg.356

103. enoyl-[acyl-carrier-protein] reductase (NADH) (n-C6:0), EC 2.3.1.-
   H+ + NADH + trans-Hex-2-enoyl-[acyl-carrier protein] => Hexanoyl-ACP (n-C6:0ACP) + NAD+  (cytosol)
   Genes: 334390.12.peg.368

104. 3-oxoacyl-[acyl-carrier-protein] synthase (n-C8:0), EC 2.3.1.86
   H+ + Hexanoyl-ACP (n-C6:0ACP) + Malonyl-[acyl-carrier protein] => 3-Oxooctanoyl-[acyl-carrier protein] + acyl carrier protein + CO2  (cytosol)
   Genes: 334390.12.peg.358 and 334390.12.peg.362

105. 3-oxoacyl-[acyl-carrier-protein] reductase (n-C8:0), EC 1.1.1.100, 2.3.1.-, 2.3.1.85
   3-Oxooctanoyl-[acyl-carrier protein] + H+ + NADPH <=> (R)-3-Hydroxyoctanoyl-[acyl-carrier protein] + NADP+  (cytosol)
   Genes: 334390.12.peg.361 or 334390.12.peg.2031

106. 3-hydroxyacyl-[acyl-carrier-protein] dehydratase (n-C8:0), EC 2.3.1.-, 2.3.1.85, 2.3.1.86
   (R)-3-Hydroxyoctanoyl-[acyl-carrier protein] => H2O + trans-Oct-2-enoyl-[acyl-carrier protein]  (cytosol)
   Genes: 334390.12.peg.364 or 334390.12.peg.356

107. enoyl-[acyl-carrier-protein] reductase (NADH) (n-C8:0), EC 2.3.1.-
   H+ + NADH + trans-Oct-2-enoyl-[acyl-carrier protein] => NAD+ + Octanoyl-ACP (n-C8:0ACP)  (cytosol)
   Genes: 334390.12.peg.368

108. 3-oxoacyl-[acyl-carrier-protein] synthase (n-C10:0), EC 2.3.1.86
   H+ + Malonyl-[acyl-carrier protein] + Octanoyl-ACP (n-C8:0ACP) => 3-Oxodecanoyl-[acyl-carrier protein] + acyl carrier protein + CO2  (cytosol)
   Genes: 334390.12.peg.358 and 334390.12.peg.362

109. 3-oxoacyl-[acyl-carrier-protein] reductase (n-C10:0), EC 1.1.1.100, 2.3.1.-, 2.3.1.85
   3-Oxodecanoyl-[acyl-carrier protein] + H+ + NADPH <=> (R)-3-Hydroxydecanoyl-[acyl-carrier protein] + NADP+  (cytosol)
   Genes: 334390.12.peg.361 or 334390.12.peg.2031

110. 3-hydroxyacyl-[acyl-carrier-protein] dehydratase (n-C10:0), EC 2.3.1.-, 2.3.1.85, 2.3.1.86
   (R)-3-Hydroxydecanoyl-[acyl-carrier protein] => H2O + trans-Dec-2-enoyl-[acyl-carrier protein]  (cytosol)
   Genes: 334390.12.peg.364 or 334390.12.peg.356

111. enoyl-[acyl-carrier-protein] reductase (NADH) (n-C10:0), EC 2.3.1.-
   H+ + NADH + trans-Dec-2-enoyl-[acyl-carrier protein] => Decanoyl-ACP (n-C10:0ACP) + NAD+  (cytosol)
   Genes: 334390.12.peg.368

112. 3-oxoacyl-[acyl-carrier-protein] synthase (n-C12:0), EC 2.3.1.86
   Decanoyl-ACP (n-C10:0ACP) + H+ + Malonyl-[acyl-carrier protein] => 3-Oxododecanoyl-[acyl-carrier protein] + acyl carrier protein + CO2  (cytosol)
   Genes: 334390.12.peg.358 and 334390.12.peg.362

113. 3-oxoacyl-[acyl-carrier-protein] reductase (n-C12:0), EC 1.1.1.100, 2.3.1.-, 2.3.1.85
   3-Oxododecanoyl-[acyl-carrier protein] + H+ + NADPH <=> (R)-3-Hydroxydodecanoyl-[acyl-carrier protein] + NADP+  (cytosol)
   Genes: 334390.12.peg.361 or 334390.12.peg.2031

114. 3-hydroxyacyl-[acyl-carrier-protein] dehydratase (n-C12:0), EC 2.3.1.-, 2.3.1.85, 2.3.1.86
   (R)-3-Hydroxydodecanoyl-[acyl-carrier protein] => H2O + trans-Dodec-2-enoyl-[acyl-carrier protein]  (cytosol)
   Genes: 334390.12.peg.364 or 334390.12.peg.356

115. enoyl-[acyl-carrier-protein] reductase (NADH) (n-C12:0), EC 2.3.1.-
   H+ + NADH + trans-Dodec-2-enoyl-[acyl-carrier protein] => Dodecanoyl-ACP (n-C12:0ACP) + NAD+  (cytosol)
   Genes: 334390.12.peg.368

Subsystem: Fatty acid synthesis